Path2Models BMID000000142049: Biosynthesis of ansamycins
Organism: Streptococcus equi subsp. zooepidemicus (strain MGCS10565)
1 reaction and 1 gene.
The model assigns no subsystems; reactions are grouped by the KEGG pathway of their KEGG reaction, so a group may be only a fragment of its pathway. Arrows are two-way because the pipeline did not curate directions.

- sedoheptulose 7-phosphate(2-) + 1-deoxy-1-imino-D-erythrose 4-phosphate <-> 3-amino-3-deoxy-D-fructose 6-phosphate + D-ribose 5-phosphate in the intracellular. sedoheptulose-7-phosphate:D-glyceraldehyde-3-phosphate glycolaldehydetransferase (EC 2.2.1.-, 2.2.1.1), encoded by Sez_1600.